Peptidoglycan biosynthesis in Lactobacillus equicursoris 66c
Subsystem of Lactobacillus sp. 66c (Tjmoutinho/Lactobacillus), a genome-scale metabolic model of Lactobacillus equicursoris 66c. It holds 7 reactions and 5 genes.
The model file names no subsystems; reactions are grouped by the subsystem or pathway that their identifiers have in BiGG, VMH, KEGG or MetaCyc, so a group may be only a fragment of its pathway.

reaction | equation | compartment | EC | gene rule | PMID
rxn02009_c: UDP-N-acetylmuramoyl-L-alanyl-D-glutamate:L-lysine gamma-ligase (ADP-forming) | ATP + L-Lysine + UDP-N-acetylmuramoyl-L-alanyl-D-glutamate ⇌ ADP + Phosphate + H+ + UDP-N-acetylmuramoyl-L-alanyl-D-glutamyl-L-lysine | cytosol | 6.3.2.7 | 872326_._3_._peg_._1412 | -
rxn03901_c: Undecaprenyl-diphosphate phosphohydrolase | H2O + Bactoprenyl diphosphate → Phosphate + 2 H+ + Undecaprenylphosphate | cytosol | 3.6.1.27 | 872326_._3_._peg_._71 | -
rxn03903_c: UDPMurAc(oyl-L-Ala-D-gamma-Glu-L-Lys-D-Ala-D-Ala):undecaprenyl-phosphate phospho-N-acetylmuramoyl-pentapeptide-transferase | Undecaprenylphosphate + UDPMurAc(oyl-L-Ala-D-gamma-Glu-L-Lys-D-Ala-D-Ala) ⇌ UMP + MurAc(oyl-L-Ala-D-gamma-Glu-L-Lys-D-Ala-D-Ala)-diphospho- undecaprenol | cytosol | 2.7.8.13 | 872326_._3_._peg_._1736 | -
rxn03904_c: UDP-N-acetylmuramoyl-L-alanyl-gamma-D-glutamyl-meso-2,6-diaminopimeloyl-D-alanyl-D-alanine:undecaprenyl-phosphate phospho-N-acetylmuramoyl-pentapeptide-transferase | Undecaprenylphosphate + UDP-N-acetylmuramoyl-L-alanyl-D-glutamyl-6-carboxy-L-lysyl-D-alanyl- D-alanine ⇌ UMP + Undecaprenyl-diphospho-N-acetylmuramoyl-L-alanyl-D-glutamyl-meso-2-6-diaminopimeloyl-D-alanyl-D-alanine | cytosol | 2.7.8.13 | 872326_._3_._peg_._1736 | -
rxn03408_c: UDP-N-acetyl-D-glucosamine:undecaprenyl-diphospho-N-acetylmuramoyl-L-alanyl-gamma-D-glutamyl-meso-2,6-diaminopimeloyl-D-alanyl-D-alanine 4-beta-N-acetylglucosaminlytransferase | UDP-N-acetylglucosamine + Undecaprenyl-diphospho-N-acetylmuramoyl-L-alanyl-D-glutamyl-meso-2-6-diaminopimeloyl-D-alanyl-D-alanine ⇌ UDP + Undecaprenyl-diphospho-N-acetylmuramoyl--N-acetylglucosamine-L-ala-D-glu-meso-2-6-diaminopimeloyl-D-ala-D-ala | cytosol | 2.4.1.227 | 872326_._3_._peg_._1734 | -
rxn03933_c: UDP-N-acetyl-D-glucosamine:N-acetyl-alpha-D-muramyl(oyl-L-Ala-gamma-D-Glu-L-Lys-D-Ala-D-Ala)-diphosphoundecaprenol 4-beta-N-acetylglucosaminlytransferase | UDP-N-acetylglucosamine + MurAc(oyl-L-Ala-D-gamma-Glu-L-Lys-D-Ala-D-Ala)-diphospho- undecaprenol ⇌ UDP + Undecaprenyl-diphospho-N-acetylmuramoyl-(N-acetylglucosamine)-L-alanyl-gamma-D-glutamyl-L-lysyl-D-alanyl-D-alanine | cytosol | 2.4.1.227 | 872326_._3_._peg_._1734 | -
rxn03407_c: Undecaprenyl-diphospho-N-acetylmuramoyl-(N-acetylglucosamine)-L-alanyl-gamma-D-glutamyl-L-lysyl-D-alanyl-D-alanine:ammonia ligase (ADP-forming) | ATP + NH3 + Undecaprenyl-diphospho-N-acetylmuramoyl-(N-acetylglucosamine)-L-alanyl-gamma-D-glutamyl-L-lysyl-D-alanyl-D-alanine → ADP + Phosphate + H+ + Undecaprenyl-diphospho-N-acetylmuramoyl-(N-acetylglucosamine)-L-alanyl-D-isoglutaminyl-L-lysyl-D-alanyl-D-alanine | cytosol | 6.3.5.- | 872326_._3_._peg_._1406 | -